699186.6 (emmamglass/PATHGENN): Aminobenzoate degradation
Organism: Enterococcus faecalis R712
6 reactions and 9 genes.
The model file names no subsystems; reactions are grouped by the subsystem or pathway that their identifiers have in BiGG, VMH, KEGG or MetaCyc, so a group may be only a fragment of its pathway.
Identifiers like efs:EFS1_2418 are KEGG genes, often of other species, which seem to stand in for this genome's matching genes.

1. Acylamide aminohydrolase (rxn03869_c), EC 3.5.1.4
   Benzamide + H2O -> NH3 + Benzoate  (cytosol)
   Genes: efs:EFS1_2418 or efl:EF62_1122 or lagg:B0E33_10030 or spm:spyM18_2055

2. 4-Nitrophenylphosphatase (rxn27618_c), EC 3.1.3.1, 3.1.3.2, 3.1.3.41
   4-Nitrophenyl phosphate + H2O <-> PNP + Phosphate  (cytosol)
   Genes: efl:EF62_1633

3. rxn07541 (rxn07541_c), EC 1.7.1.-
   o-Nitrobenzoate + 2 NADPH + 2 H+ <-> o-Hydroxylaminobenzoate + H2O + 2 NADP  (cytosol)
   Genes: ag:BAF56676

4. vanillin:NAD oxidoreductase (rxn03969_c), EC 1.2.1.67
   Vanillin + H2O + NAD <-> Vanillate + NADH + 2 H+  (cytosol)
   Genes: phr:C6569_00880 or pstg:E8M01_18255

5. Benzoyl phosphate phosphohydrolase (rxn01034_c), EC 3.6.1.7
   Benzoyl phosphate + H2O -> Phosphate + H+ + Benzoate  (cytosol)
   Genes: efd:EFD32_2022

6. rxn03882 (rxn03882_c), EC 6.4.1.-
   Phenylphosphate + H2O + CO2 -> Phosphate + H+ + 4-Hydroxybenzoate  (cytosol)